A KEGG organism pathway
Organism: Staphylococcus ratti (Prokaryotes > Bacteria > Bacilli > Staphylococcus) (part 4 of 6)
Projected from a reference pathway through KEGG orthologs, so not all of it need apply to this organism.

Reaction sequence 60
3) Phenylpyruvate <=> L-Phenylalanine. L-Phenylalanine + 2-Oxoglutarate <=> Phenylpyruvate + L-Glutamate (R00694, EC 2.6.1.9). Catalysed by histidinol-phosphate aminotransferase: hisC (LN051_09390).

Reaction sequence 61
1) Chorismate <=> Prephenate. Reaction R01715 (LN051_05225, LN051_04825), as in step 1 of reaction sequence 60.
2) Prephenate <=> 3-(4-Hydroxyphenyl)pyruvate. Prephenate + NAD+ <=> 3-(4-Hydroxyphenyl)pyruvate + CO2 + NADH + H+ (R01728, EC 1.3.1.12). Catalysed by prephenate dehydrogenase: LN051_06410.
3) 3-(4-Hydroxyphenyl)pyruvate <=> L-Tyrosine. L-Tyrosine + 2-Oxoglutarate <=> 3-(4-Hydroxyphenyl)pyruvate + L-Glutamate (R00734, EC 2.6.1.9). Catalysed by histidinol-phosphate aminotransferase: hisC.

Reaction sequence 62 (genes listed for only part of it)
1) Pyruvate <=> (R)-2-Methylmalate. Reaction R07399. No gene is listed for this step.
2) (R)-2-Methylmalate <=> 2-Methylmaleate. (R)-2-Methylmalate <=> 2-Methylmaleate + H2O (R03896, EC 4.2.1.35). Catalysed by 3-isopropylmalate/(R)-2-methylmalate dehydratase large subunit: leuC; 3-isopropylmalate/(R)-2-methylmalate dehydratase small subunit: leuD.
3) 2-Methylmaleate <=> D-erythro-3-Methylmalate. 2-Methylmaleate + H2O <=> D-erythro-3-Methylmalate (R03898, EC 4.2.1.35). Catalysed by 3-isopropylmalate/(R)-2-methylmalate dehydratase large subunit: leuC; 3-isopropylmalate/(R)-2-methylmalate dehydratase small subunit: leuD.
4) D-erythro-3-Methylmalate <=> 2-Oxobutanoate. 2-Oxobutanoate + CO2 + NADH + H+ <=> D-erythro-3-Methylmalate + NAD+ (R00994, EC 1.1.1.85). Catalysed by 3-isopropylmalate dehydrogenase: leuB.

Reaction sequence 63
1) Nitrate <=> Nitrite. Nitrite + Acceptor + H2O <=> Nitrate + Reduced acceptor (R00798, EC 1.7.99.-). Catalysed by nitrate reductase / nitrite oxidoreductase, alpha subunit: LN051_01930; nitrate reductase / nitrite oxidoreductase, beta subunit: narH (LN051_01935); nitrate reductase gamma subunit: narI (LN051_01945).
2) Nitrite <=> Ammonia. Ammonia + 3 NAD+ + 2 H2O <=> Nitrite + 3 NADH + 3 H+ (R00787, EC 1.7.1.4). Catalysed by nitrite reductase [NAD(P)H] small subunit: nirD (LN051_01910); nitrite reductase [NAD(P)H] large subunit: nirB (LN051_01905). Alternatively: Ammonia + 3 NADP+ + 2 H2O <=> Nitrite + 3 NADPH + 3 H+ (R00789, EC 1.7.1.4). Catalysed by nitrite reductase [NAD(P)H] small subunit: nirD; nitrite reductase [NAD(P)H] large subunit: nirB.

Reaction sequence 64 (genes listed for only part of it)
1) Triacylglycerol <=> 1,2-Diacyl-sn-glycerol. Triacylglycerol + H2O <=> 1,2-Diacyl-sn-glycerol + Fatty acid (R02250, EC 3.1.1.3). Catalysed by triacylglycerol lipase: LN051_01425.
2) 1,2-Diacyl-sn-glycerol <=> 1-Acylglycerol. 1,2-Diacyl-sn-glycerol + H2O <=> 1-Acylglycerol + Fatty acid (R02687, EC 3.1.1.3). Catalysed by triacylglycerol lipase: LN051_01425.
3) 1-Acylglycerol <=> Glycerol. Reaction R01351. No gene is listed for this step.

Further reactions
* (S)-3-Hydroxyhexadecanoyl-CoA <=> 3-Oxopalmitoyl-CoA. (S)-3-Hydroxyhexadecanoyl-CoA + NAD+ <=> 3-Oxopalmitoyl-CoA + NADH + H+ (R04737, EC 1.1.1.35). Catalysed by 3-hydroxyacyl-CoA dehydrogenase: LN051_00805.
* 3-Oxopalmitoyl-CoA <=> Tetradecanoyl-CoA + Acetyl-CoA. Tetradecanoyl-CoA + Acetyl-CoA <=> CoA + 3-Oxopalmitoyl-CoA (R03991, EC 2.3.1.16). Catalysed by acetyl-CoA acyltransferase: LN051_00800.
* (S)-3-Hydroxytetradecanoyl-CoA <=> 3-Oxotetradecanoyl-CoA. (S)-3-Hydroxytetradecanoyl-CoA + NAD+ <=> 3-Oxotetradecanoyl-CoA + NADH (R04739, EC 1.1.1.35). Catalysed by 3-hydroxyacyl-CoA dehydrogenase: LN051_00805.
* 3-Oxotetradecanoyl-CoA <=> Lauroyl-CoA + Acetyl-CoA. Lauroyl-CoA + Acetyl-CoA <=> CoA + 3-Oxotetradecanoyl-CoA (R03858, EC 2.3.1.16). Catalysed by acetyl-CoA acyltransferase: LN051_00800.
* (S)-3-Hydroxydodecanoyl-CoA <=> 3-Oxododecanoyl-CoA. (S)-3-Hydroxydodecanoyl-CoA + NAD+ <=> 3-Oxododecanoyl-CoA + NADH + H+ (R04741, EC 1.1.1.35). Catalysed by 3-hydroxyacyl-CoA dehydrogenase: LN051_00805.
* 3-Oxododecanoyl-CoA <=> Decanoyl-CoA + Acetyl-CoA. Decanoyl-CoA + Acetyl-CoA <=> CoA + 3-Oxododecanoyl-CoA (R04742, EC 2.3.1.16). Catalysed by acetyl-CoA acyltransferase: LN051_00800.
* (S)-Hydroxydecanoyl-CoA <=> 3-Oxodecanoyl-CoA. (S)-Hydroxydecanoyl-CoA + NAD+ <=> 3-Oxodecanoyl-CoA + NADH + H+ (R04743, EC 1.1.1.35). Catalysed by 3-hydroxyacyl-CoA dehydrogenase: LN051_00805.
* 3-Oxodecanoyl-CoA <=> Octanoyl-CoA + Acetyl-CoA. Octanoyl-CoA + Acetyl-CoA <=> CoA + 3-Oxodecanoyl-CoA (R03778, EC 2.3.1.16). Catalysed by acetyl-CoA acyltransferase: LN051_00800.
* (S)-3-Hydroxyoctanoyl-CoA <=> 3-Oxooctanoyl-CoA. (S)-3-Hydroxyoctanoyl-CoA + NAD+ <=> 3-Oxooctanoyl-CoA + NADH + H+ (R04745, EC 1.1.1.35). Catalysed by 3-hydroxyacyl-CoA dehydrogenase: LN051_00805.
* 3-Oxooctanoyl-CoA <=> Hexanoyl-CoA + Acetyl-CoA. Hexanoyl-CoA + Acetyl-CoA <=> CoA + 3-Oxooctanoyl-CoA (R04747, EC 2.3.1.16). Catalysed by acetyl-CoA acyltransferase: LN051_00800.
* (S)-Hydroxyhexanoyl-CoA <=> 3-Oxohexanoyl-CoA. (S)-Hydroxyhexanoyl-CoA + NAD+ <=> 3-Oxohexanoyl-CoA + NADH + H+ (R04748, EC 1.1.1.35). Catalysed by 3-hydroxyacyl-CoA dehydrogenase: LN051_00805.
* 3-Oxohexanoyl-CoA <=> Butanoyl-CoA + Acetyl-CoA. Acetyl-CoA + Butanoyl-CoA <=> CoA + 3-Oxohexanoyl-CoA (R01177, EC 2.3.1.16, 2.3.1.9). Catalysed by acetyl-CoA C-acetyltransferase: LN051_10070; acetyl-CoA acyltransferase: LN051_00800.
* (S)-3-Hydroxybutanoyl-CoA <=> Acetoacetyl-CoA. (S)-3-Hydroxybutanoyl-CoA + NAD+ <=> Acetoacetyl-CoA + NADH + H+ (R01975, EC 1.1.1.35). Catalysed by 3-hydroxyacyl-CoA dehydrogenase: LN051_00805.
* Acetoacetyl-CoA <=> Acetyl-CoA. 2 Acetyl-CoA <=> CoA + Acetoacetyl-CoA (R00238, EC 2.3.1.16, 2.3.1.9). Catalysed by acetyl-CoA C-acetyltransferase: LN051_10070; acetyl-CoA acyltransferase: LN051_00800.
* Propenoyl-CoA <=> Propanoyl-CoA. Propanoyl-CoA + NADP+ <=> Propenoyl-CoA + NADPH + H+ (R00919, EC 1.3.1.-). Catalysed by acrylyl-CoA reductase (NADPH): LN051_02040.
* Catechol <=> 2-Hydroxymuconate semialdehyde. Catechol + Oxygen <=> 2-Hydroxymuconate semialdehyde (R00816, EC 1.13.11.2). Catalysed by catechol 2,3-dioxygenase: LN051_08845.
* 2-Hydroxymuconate <=> gamma-Oxalocrotonate (R03966, EC 5.3.2.6). Catalysed by 4-oxalocrotonate tautomerase: LN051_06425.
* 4-Methylcatechol <=> 2-Hydroxy-5-methyl-cis,cis-muconic semialdehyde. 4-Methylcatechol + Oxygen <=> 2-Hydroxy-5-methyl-cis,cis-muconic semialdehyde (R05295, EC 1.13.11.2). Catalysed by catechol 2,3-dioxygenase: LN051_08845.
* 2-Hydroxy-5-methyl-cis,cis-muconate <=> 2-Oxo-5-methyl-cis-muconate (R05389, EC 5.3.2.6). Catalysed by 4-oxalocrotonate tautomerase: LN051_06425.
* 3-Oxo-OPC8-CoA <=> OPC6-CoA. OPC6-CoA + Acetyl-CoA <=> CoA + 3-Oxo-OPC8-CoA (R07891, EC 2.3.1.16). Catalysed by acetyl-CoA acyltransferase: LN051_00800.
* 3-Oxo-OPC6-CoA <=> OPC4-CoA. OPC4-CoA + Acetyl-CoA <=> CoA + 3-Oxo-OPC6-CoA (R07895, EC 2.3.1.16). Catalysed by acetyl-CoA acyltransferase: LN051_00800.
* 3-Oxo-OPC4-CoA <=> (+)-7-Isojasmonic acid CoA. (+)-7-Isojasmonic acid CoA + Acetyl-CoA <=> CoA + 3-Oxo-OPC4-CoA (R07899, EC 2.3.1.16). Catalysed by acetyl-CoA acyltransferase: LN051_00800.
* 2-Oxoglutarate <=> L-Glutamate. L-Glutamate + NADP+ + H2O <=> 2-Oxoglutarate + Ammonia + NADPH + H+ (R00248, EC 1.4.1.13). Catalysed by glutamate synthase (NADPH) large chain: gltB (LN051_10730); glutamate synthase (NADPH) small chain: LN051_10725.
* D-Erythrose 4-phosphate + Glycerone phosphate <=> Sedoheptulose 1,7-bisphosphate. Sedoheptulose 1,7-bisphosphate <=> Glycerone phosphate + D-Erythrose 4-phosphate (R01829, EC 4.1.2.13). Catalysed by fructose-bisphosphate aldolase, class I: LN051_00930; fructose-bisphosphate aldolase, class II: LN051_03160.
* 5'-Methylthioadenosine <=> 5-Methylthio-D-ribose. 5'-Methylthioadenosine + H2O <=> Adenine + 5-Methylthio-D-ribose (R01401, EC 3.2.2.9). Catalysed by adenosylhomocysteine nucleosidase: LN051_05430.
* 5'-Methylthioadenosine <=> S-Methyl-5-thio-D-ribose 1-phosphate. 5'-Methylthioadenosine + Orthophosphate <=> Adenine + S-Methyl-5-thio-D-ribose 1-phosphate (R01402, EC 2.4.2.28). Catalysed by purine-nucleoside/S-methyl-5'-thioadenosine phosphorylase / adenosine deaminase: pgeF (LN051_07360).
* Glutaryl-CoA <=> Crotonoyl-CoA. Glutaryl-CoA + Electron-transferring flavoprotein <=> Crotonoyl-CoA + Reduced electron-transferring flavoprotein + CO2 (R02488, EC 1.3.8.6). Catalysed by glutaryl-CoA dehydrogenase: LN051_00810.
* 3-(Imidazol-4-yl)-2-oxopropyl phosphate <=> L-Histidinol phosphate. L-Histidinol phosphate + 2-Oxoglutarate <=> 3-(Imidazol-4-yl)-2-oxopropyl phosphate + L-Glutamate (R03243, EC 2.6.1.9). Catalysed by histidinol-phosphate aminotransferase: hisC.
* Hydroxypyruvate <=> D-Glycerate. D-Glycerate + NAD+ <=> Hydroxypyruvate + NADH + H+ (R01388, EC 1.1.1.26). Catalysed by glyoxylate reductase: LN051_08595.
* D-Glycerate <=> 2-Phospho-D-glycerate. D-Glycerate + ATP <=> 2-Phospho-D-glycerate + ADP (R08572, EC 2.7.1.165). Catalysed by glycerate 2-kinase: LN051_01795, LN051_09320, LN051_11190.
* alpha-D-Glucose 6-phosphate <=> beta-D-Glucose 6-phosphate (R02739, EC 5.3.1.9). Catalysed by glucose-6-phosphate isomerase: LN051_08420.
* 2-Phosphoglycolate <=> Glycolate. 2-Phosphoglycolate + H2O <=> Glycolate + Orthophosphate (R01334, EC 3.1.3.18). Catalysed by phosphoglycolate phosphatase: LN051_10150.
* Glycolate + Oxygen <=> Glyoxylate + Hydrogen peroxide (R00475, EC 1.1.3.15). Catalysed by glycolate dehydrogenase FAD-linked subunit: LN051_01730; glycolate dehydrogenase iron-sulfur subunit: LN051_01735.
* Uridine <=> alpha-D-Ribose 1-phosphate. Uridine + Orthophosphate <=> Uracil + alpha-D-Ribose 1-phosphate (R01876, EC 2.4.2.2). Catalysed by pyrimidine-nucleoside phosphorylase: LN051_03100.
* Guanosine <=> alpha-D-Ribose 1-phosphate. Guanosine + Orthophosphate <=> Guanine + alpha-D-Ribose 1-phosphate (R02147, EC 2.4.2.1). Catalysed by purine-nucleoside phosphorylase: deoD (LN051_03095); purine-nucleoside/S-methyl-5'-thioadenosine phosphorylase / adenosine deaminase: pgeF.
* 2-Methoxy-6-all-trans-polyprenyl-1,4-benzoquinol <=> 5-Methoxy-2-methyl-3-(all-trans-polyprenyl)benzene-1,4-diol. S-Adenosyl-L-methionine + 2-Methoxy-6-all-trans-polyprenyl-1,4-benzoquinol <=> S-Adenosyl-L-homocysteine + 5-Methoxy-2-methyl-3-(all-trans-polyprenyl)benzene-1,4-diol (R09737, EC 2.1.1.201). Catalysed by demethylmenaquinone methyltransferase / 2-methoxy-6-polyprenyl-1,4-benzoquinol methylase: LN051_06050.
* beta-D-Glucuronoside <=> D-Glucuronate. H2O + beta-D-Glucuronoside <=> D-Glucuronate + Alcohol (R01478, EC 3.2.1.31). Catalysed by beta-glucuronidase: uidA (LN051_00680).
* N-Succinyl-LL-2,6-diaminoheptanedioate <=> LL-2,6-Diaminoheptanedioate. N-Succinyl-LL-2,6-diaminoheptanedioate + H2O <=> Succinate + LL-2,6-Diaminoheptanedioate (R02734, EC 3.5.1.18). Catalysed by succinyl-diaminopimelate desuccinylase: pepV (LN051_04755).
* (GlcA)2 (GlcNAc)1 (S)1 <=> (GlcA)1 (GlcNAc)1 (S)1. G13040 + H2O <=> G09660 + D-Glucuronate (R07818, EC 3.2.1.31). Catalysed by beta-glucuronidase: uidA.
* 3-Oxoadipyl-CoA <=> Succinyl-CoA. Succinyl-CoA + Acetyl-CoA <=> CoA + 3-Oxoadipyl-CoA (R00829, EC 2.3.1.16). Catalysed by acetyl-CoA acyltransferase: LN051_00800.
* Nicotinate D-ribonucleotide <=> Deamino-NAD+. ATP + Nicotinate D-ribonucleotide <=> Diphosphate + Deamino-NAD+ (R03005, EC 2.7.7.18). Catalysed by nicotinate-nucleotide adenylyltransferase: nadD (LN051_05455).
* Deamino-NAD+ <=> NAD+. ATP + Deamino-NAD+ + Ammonia <=> AMP + Diphosphate + NAD+ (R00189, EC 6.3.1.5). Catalysed by NAD+ synthase: nadE (LN051_03775).
* L-Leucine <=> 4-Methyl-2-oxopentanoate. L-Leucine + 2-Oxoglutarate <=> 4-Methyl-2-oxopentanoate + L-Glutamate (R01090, EC 2.6.1.42). Catalysed by branched-chain amino acid aminotransferase: LN051_10200.
* 4-Methyl-2-oxopentanoate + Thiamin diphosphate <=> 3-Methyl-1-hydroxybutyl-ThPP + CO2 (R07601, EC 1.2.4.4). Catalysed by 2-oxoisovalerate dehydrogenase E1 component subunit alpha: LN051_05875; 2-oxoisovalerate dehydrogenase E1 component subunit beta: LN051_05880.
* 3-Methyl-1-hydroxybutyl-ThPP + Enzyme N6-(lipoyl)lysine <=> [Dihydrolipoyllysine-residue (2-methylpropanoyl)transferase] S-(3-methylbutanoyl)dihydrolipoyllysine + Thiamin diphosphate (R07602, EC 1.2.4.4). Catalysed by 2-oxoisovalerate dehydrogenase E1 component subunit alpha: LN051_05875; 2-oxoisovalerate dehydrogenase E1 component subunit beta: LN051_05880.
* [Dihydrolipoyllysine-residue (2-methylpropanoyl)transferase] S-(3-methylbutanoyl)dihydrolipoyllysine <=> 3-Methylbutanoyl-CoA + Enzyme N6-(dihydrolipoyl)lysine. 3-Methylbutanoyl-CoA + Enzyme N6-(dihydrolipoyl)lysine <=> CoA + [Dihydrolipoyllysine-residue (2-methylpropanoyl)transferase] S-(3-methylbutanoyl)dihydrolipoyllysine (R04097, EC 2.3.1.168). Catalysed by 2-oxoisovalerate dehydrogenase E2 component (dihydrolipoyl transacylase): LN051_05885.
* D-Fructose 6-phosphate <=> D-Mannose 6-phosphate. D-Mannose 6-phosphate <=> D-Fructose 6-phosphate (R00772, EC 5.3.1.8). Catalysed by mannose-6-phosphate isomerase: manA (LN051_03070).
* Anthraniloyl-CoA <=> 2-Methylquinolin-4-ol. Anthraniloyl-CoA + 2 Malonyl-CoA <=> 2-Methylquinolin-4-ol + 3 CO2 + 3 CoA (R12049, EC 2.3.1.-). Catalysed by acyl carrier protein: LN051_07110.
* Indoleglycerol phosphate <=> Indole. Indoleglycerol phosphate <=> Indole + D-Glyceraldehyde 3-phosphate (R02340, EC 4.2.1.20). Catalysed by tryptophan synthase alpha chain: trpA; tryptophan synthase beta chain: trpB.
* Acetate <=> Acetyl-CoA. ATP + Acetate + CoA <=> AMP + Diphosphate + Acetyl-CoA (R00235, EC 6.2.1.1). Catalysed by acetyl-CoA synthetase: LN051_00590, acsA (LN051_04845).
* 5,10-Methylenetetrahydrofolate <=> 5-Methyltetrahydrofolate. 5-Methyltetrahydrofolate + NAD+ <=> 5,10-Methylenetetrahydrofolate + NADH + H+ (R07168, EC 1.5.1.54). Catalysed by methionine synthase / methylenetetrahydrofolate reductase (NADH): LN051_11250.
* Adenosine <=> Inosine. Adenosine + H2O <=> Inosine + Ammonia (R01560, EC 3.5.4.4). Catalysed by adenosine deaminase: add (LN051_06615); purine-nucleoside/S-methyl-5'-thioadenosine phosphorylase / adenosine deaminase: pgeF.
* Inosine <=> Hypoxanthine. Inosine + Orthophosphate <=> Hypoxanthine + alpha-D-Ribose 1-phosphate (R01863, EC 2.4.2.1). Catalysed by purine-nucleoside phosphorylase: deoD; purine-nucleoside/S-methyl-5'-thioadenosine phosphorylase / adenosine deaminase: pgeF.
* Thiamin monophosphate <=> Thiamine. Thiamin monophosphate + H2O <=> Thiamine + Orthophosphate (R02135, EC 3.1.3.1, 3.1.3.100). Catalysed by alkaline phosphatase: LN051_01145; ribosome biogenesis GTPase / thiamine phosphate phosphatase: rsgA (LN051_07180).
* Thiamine <=> Thiamin diphosphate. ATP + Thiamine <=> AMP + Thiamin diphosphate (R00619, EC 2.7.6.2). Catalysed by thiamine pyrophosphokinase: LN051_07170.
* 2-trans,6-trans-Farnesal <=> Farnesoic acid. 2-trans,6-trans-Farnesal + NAD+ + H2O <=> Farnesoic acid + NADH + H+ (R08146, EC 1.2.1.3). Catalysed by aldehyde dehydrogenase (NAD+): LN051_03175.
* L-Threonine <=> 2-Oxobutanoate. L-Threonine <=> 2-Oxobutanoate + Ammonia (R00996, EC 4.3.1.19). Catalysed by threonine dehydratase: ilvA (LN051_03490).
* Pimelate <=> Pimeloyl-CoA. ATP + Pimelate + CoA <=> AMP + Diphosphate + Pimeloyl-CoA (R03209, EC 6.2.1.14). Catalysed by 6-carboxyhexanoate--CoA ligase: LN051_00710.
* 7,8-Dihydroneopterin 3'-triphosphate <=> 6-Pyruvoyltetrahydropterin. 7,8-Dihydroneopterin 3'-triphosphate <=> 6-Pyruvoyltetrahydropterin + Triphosphate (R04286, EC 4.2.3.12). Catalysed by 6-pyruvoyltetrahydropterin/6-carboxytetrahydropterin synthase: LN051_01725, queD.
* Ammonia <=> L-Glutamine. ATP + L-Glutamate + Ammonia <=> ADP + Orthophosphate + L-Glutamine (R00253, EC 6.3.1.2). Catalysed by glutamine synthetase: glnA (LN051_06690).
* (2R)-3-Sulfolactate <=> 3-Sulfopyruvate. (2R)-3-Sulfolactate + NAD+ <=> 3-Sulfopyruvate + NADH + H+ (R07136, EC 1.1.1.37). Catalysed by malate dehydrogenase: mdh.
* L-Arginine <=> L-Ornithine + Urea. L-Arginine + H2O <=> L-Ornithine + Urea (R00551, EC 3.5.3.1). Catalysed by arginase: rocF (LN051_03025).
* O-Phospho-L-homoserine <=> L-Threonine. O-Phospho-L-homoserine + H2O <=> L-Threonine + Orthophosphate (R01466, EC 4.2.3.1). Catalysed by threonine synthase: thrC (LN051_06625).
* Ascorbate <=> L-Ascorbate 6-phosphate. Protein N(pi)-phospho-L-histidine + Ascorbate <=> Protein histidine + L-Ascorbate 6-phosphate (R07671, EC 2.7.1.194). Catalysed by ascorbate PTS system EIIA or EIIAB component: LN051_00895; ascorbate PTS system EIIB component: LN051_00900; ascorbate PTS system EIIC component: LN051_00905.
* D-Galacturonate <=> D-Tagaturonate (R01983, EC 5.3.1.12). Catalysed by glucuronate isomerase: uxaC.
* L-Serine <=> Pyruvate. L-Serine <=> Pyruvate + Ammonia (R00220, EC 4.3.1.17, 4.3.1.19). Catalysed by L-serine dehydratase: sdaAA (LN051_01850), sdaAB (LN051_01855), sdaAA (LN051_07145), sdaAB (LN051_07150); threonine dehydratase: ilvA.
* 3-Aminopropanal <=> beta-Alanine. 3-Aminopropanal + NAD+ + H2O <=> beta-Alanine + NADH + H+ (R00904, EC 1.2.1.3). Catalysed by aldehyde dehydrogenase (NAD+): LN051_03175.
* 8-Amino-7-(carboxyamino)nonanoate <=> Dethiobiotin. 8-Amino-7-(carboxyamino)nonanoate + ATP <=> Dethiobiotin + ADP + Orthophosphate (R12934, EC 6.3.3.3). Catalysed by dethiobiotin synthetase: bioD.
* Decaprenol phosphate + UDP-N-acetyl-D-glucosamine <=> GlcNAc-pyrophosphoryldecaprenol. UDP-N-acetyl-D-glucosamine + Decaprenol phosphate <=> UMP + GlcNAc-pyrophosphoryldecaprenol (R12075, EC 2.7.8.35). Catalysed by UDP-GlcNAc:undecaprenyl-phosphate/decaprenyl-phosphate GlcNAc-1-phosphate transferase: LN051_09295.
* 1D-myo-Inositol 3-phosphate <=> myo-Inositol. 1D-myo-Inositol 3-phosphate + H2O <=> myo-Inositol + Orthophosphate (R01187, EC 3.1.3.25). Catalysed by myo-inositol-1(or 4)-monophosphatase: LN051_02350, LN051_07665.
* N4-Acetylaminobutanal <=> 4-Acetamidobutanoate. N4-Acetylaminobutanal + NAD+ + H2O <=> 4-Acetamidobutanoate + NADH + H+ (R05050, EC 1.2.1.3). Catalysed by aldehyde dehydrogenase (NAD+): LN051_03175.
* 1-Acyl-sn-glycerol 3-phosphate <=> Phosphatidate. Phosphatidate + CoA <=> 1-Acyl-sn-glycerol 3-phosphate + Acyl-CoA (R02241, EC 2.3.1.51). Catalysed by 1-acyl-sn-glycerol-3-phosphate acyltransferase: LN051_04870.
* [Lipoyl-carrier protein E2]-N6-octanoyl-L-lysine <=> Enzyme N6-(dihydrolipoyl)lysine. [Lipoyl-carrier protein E2]-N6-octanoyl-L-lysine + [Fe-S] cluster scaffold protein carrying a [4Fe-4S]2+ cluster + 2 S-Adenosyl-L-methionine + 2 Reduced [2Fe-2S] ferredoxin + 8 H+ <=> Enzyme N6-(dihydrolipoyl)lysine + [Fe-S] cluster scaffold protein + 2 Hydrogen sulfide + 4 Fe2+ + 2 L-Methionine + 2 5'-Deoxyadenosine + 2 Oxidized [2Fe-2S] ferredoxin (R12423, EC 2.8.1.8). Catalysed by lipoyl synthase: lipA.
* 2,5-Dioxopentanoate <=> 2-Oxoglutarate. 2,5-Dioxopentanoate + NADP+ + H2O <=> 2-Oxoglutarate + NADPH + H+ (R00264, EC 1.2.1.3). Catalysed by aldehyde dehydrogenase (NAD+): LN051_03175.
* 3-Phospho-D-glycerate <=> 3-Phosphonooxypyruvate. 3-Phospho-D-glycerate + NAD+ <=> 3-Phosphonooxypyruvate + NADH + H+ (R01513, EC 1.1.1.95). Catalysed by D-3-phosphoglycerate dehydrogenase / 2-oxoglutarate reductase: serA (LN051_04880).
* Phosphatidate <=> CDP-diacylglycerol. CTP + Phosphatidate <=> Diphosphate + CDP-diacylglycerol (R01799, EC 2.7.7.41). Catalysed by phosphatidate cytidylyltransferase: LN051_02855, LN051_06960.
* L-Arogenate <=> L-Phenylalanine. L-Arogenate <=> L-Phenylalanine + H2O + CO2 (R00691, EC 4.2.1.51). Catalysed by prephenate dehydratase: LN051_03760.
* L-Glutamate 5-semialdehyde <=> L-Glutamate. L-Glutamate 5-semialdehyde + NADP+ + H2O <=> L-Glutamate + NADPH + H+ (R13148, EC 1.2.1.88). Catalysed by 1-pyrroline-5-carboxylate dehydrogenase: pruA (LN051_08455).
* Nitrate <=> Nitrite. Nitrate + Hydroquinone <=> Nitrite + Quinone + H2O (R09497, EC 1.7.5.1). Catalysed by nitrate reductase / nitrite oxidoreductase, alpha subunit: LN051_01930; nitrate reductase / nitrite oxidoreductase, beta subunit: narH; nitrate reductase gamma subunit: narI.
* D-Glucose 1-phosphate <=> D-Glucose 6-phosphate (R08639, EC 5.4.2.2). Catalysed by phosphoglucomutase: LN051_07975.
* Hexadecanoic acid <=> Palmitoyl-CoA. ATP + Hexadecanoic acid + CoA <=> AMP + Palmitoyl-CoA + Diphosphate (R01280, EC 6.2.1.3). Catalysed by long-chain-fatty-acid---CoA ligase: LN051_00815.
* D-Ribose 5-phosphate <=> 5-Phospho-alpha-D-ribose 1-diphosphate. ATP + D-Ribose 5-phosphate <=> AMP + 5-Phospho-alpha-D-ribose 1-diphosphate (R01049, EC 2.7.6.1). Catalysed by ribose-phosphate pyrophosphokinase: LN051_10565.
* D-Ribose 5-phosphate + D-Glyceraldehyde 3-phosphate + L-Glutamine <=> Pyridoxal phosphate. D-Ribose 5-phosphate + D-Glyceraldehyde 3-phosphate + L-Glutamine <=> Pyridoxal phosphate + L-Glutamate + 3 H2O + Orthophosphate (R10089, EC 4.3.3.6). Catalysed by pyridoxal 5'-phosphate synthase pdxS subunit: pdxS (LN051_10380); pyridoxal 5'-phosphate synthase pdxT subunit: pdxT (LN051_10375).
* 2-Oxoadipate <=> Glutaryl-CoA. 2-Oxoadipate + CoA + NAD+ <=> Glutaryl-CoA + CO2 + NADH + H+ (R01933, EC 1.2.1.-). Catalysed by dihydrolipoyl dehydrogenase: lpdA; 2-oxoglutarate dehydrogenase E2 component (dihydrolipoamide succinyltransferase): sucB.
* Malonyl-[acyl-carrier protein] + Hexadecanoyl-[acp] <=> 3-Oxostearoyl-[acp]. Hexadecanoyl-[acp] + Malonyl-[acyl-carrier protein] <=> 3-Oxostearoyl-[acp] + Acyl-carrier protein + CO2 (R07762, EC 2.3.1.179). Catalysed by 3-oxoacyl-[acyl-carrier-protein] synthase II: fabF.
* 3-Oxostearoyl-[acp] <=> (3R)-3-Hydroxyoctadecanoyl-[acyl-carrier protein]. 3-Oxostearoyl-[acp] + NADPH + H+ <=> (3R)-3-Hydroxyoctadecanoyl-[acyl-carrier protein] + NADP+ (R07763, EC 1.1.1.100). Catalysed by 3-oxoacyl-[acyl-carrier protein] reductase: LN051_06850, fabG.
* (3R)-3-Hydroxyoctadecanoyl-[acyl-carrier protein] <=> (2E)-Octadecenoyl-[acp]. (3R)-3-Hydroxyoctadecanoyl-[acyl-carrier protein] <=> (2E)-Octadecenoyl-[acp] + H2O (R07764, EC 2.3.1.-, 4.2.1.-). Catalysed by 3-hydroxyacyl-[acyl-carrier-protein] dehydratase: fabZ.
* (2E)-Octadecenoyl-[acp] <=> Octadecanoyl-[acyl-carrier protein]. (2E)-Octadecenoyl-[acp] + NADH + H+ <=> Octadecanoyl-[acyl-carrier protein] + NAD+ (R07765, EC 1.3.1.9). Catalysed by enoyl-[acyl-carrier protein] reductase I: fabI.
* Octanoic acid <=> [Lipoyl-carrier protein E2]-N6-octanoyl-L-lysine. ATP + Octanoic acid + Lipoyl-carrier protein E2 <=> [Lipoyl-carrier protein E2]-N6-octanoyl-L-lysine + AMP + Diphosphate (R12429, EC 6.3.1.20). Catalysed by lipoate---protein ligase: LN051_08140.
* Retinol <=> Retinal. Retinol + NAD+ <=> Retinal + NADH + H+ (R02124, EC 1.1.1.1). Catalysed by alcohol dehydrogenase: LN051_02040.
* CoA <=> Acyl-carrier protein. CoA + Apo-[acyl-carrier protein] <=> Adenosine 3',5'-bisphosphate + Acyl-carrier protein (R01625, EC 2.7.8.7). Catalysed by holo-[acyl-carrier protein] synthase: acpS (LN051_03415).
* Propanoyl-CoA <=> Propanoyl phosphate. Propanoyl-CoA + Orthophosphate <=> Propanoyl phosphate + CoA (R00921, EC 2.3.1.8). Catalysed by phosphate acetyltransferase: pta.
* Propanoyl-CoA <=> 2-Methylacetoacetyl-CoA. Propanoyl-CoA + Acetyl-CoA <=> CoA + 2-Methylacetoacetyl-CoA (R00927, EC 2.3.1.16). Catalysed by acetyl-CoA acyltransferase: LN051_00800.
* Propanoyl-CoA <=> Enzyme N6-(S-propyldihydrolipoyl)lysine. Propanoyl-CoA + Enzyme N6-(dihydrolipoyl)lysine <=> CoA + Enzyme N6-(S-propyldihydrolipoyl)lysine (R10998, EC 2.3.1.168). Catalysed by 2-oxoisovalerate dehydrogenase E2 component (dihydrolipoyl transacylase): LN051_05885.
* L-Glutamate <=> L-Glutamine. L-Glutamine + H2O <=> L-Glutamate + Ammonia (R00256, EC 3.5.1.2, 6.3.5.5). Catalysed by carbamoyl-phosphate synthase large subunit: carB; carbamoyl-phosphate synthase small subunit: LN051_07285; phosphoribosylformylglycinamidine synthase subunit PurQ / glutaminase: purQ.
* 2-Oxoglutaramate <=> 2-Oxoglutarate. 2-Oxoglutaramate + H2O <=> 2-Oxoglutarate + Ammonia (R00269, EC 3.5.1.3). Catalysed by omega-amidase: LN051_03605.
* L-Glutamate <=> D-Glutamate (R00260, EC 5.1.1.3). Catalysed by glutamate racemase: racE (LN051_07490).
* 2-Oxoglutarate <=> L-Glutamate. 2 L-Glutamate + NADP+ <=> L-Glutamine + 2-Oxoglutarate + NADPH + H+ (R00114, EC 1.4.1.13). Catalysed by glutamate synthase (NADPH) large chain: gltB; glutamate synthase (NADPH) small chain: LN051_10725.
* L-Glutamate <=> (S)-1-Pyrroline-5-carboxylate. (S)-1-Pyrroline-5-carboxylate + NAD+ + 2 H2O <=> L-Glutamate + NADH + H+ (R00707, EC 1.2.1.88). Catalysed by 1-pyrroline-5-carboxylate dehydrogenase: pruA.
* 2-Oxoglutarate <=> L-Glutamate. L-Glutamate + NAD+ + H2O <=> 2-Oxoglutarate + Ammonia + NADH + H+ (R00243, EC 1.4.1.2). Catalysed by glutamate dehydrogenase: LN051_08445.
* L-erythro-4-Hydroxyglutamate <=> L-1-Pyrroline-3-hydroxy-5-carboxylate. L-1-Pyrroline-3-hydroxy-5-carboxylate + NAD+ + 2 H2O <=> L-erythro-4-Hydroxyglutamate + NADH + H+ (R04444, EC 1.2.1.88). Catalysed by 1-pyrroline-5-carboxylate dehydrogenase: pruA.
* L-erythro-4-Hydroxyglutamate <=> L-1-Pyrroline-3-hydroxy-5-carboxylate. L-1-Pyrroline-3-hydroxy-5-carboxylate + NADP+ + 2 H2O <=> L-erythro-4-Hydroxyglutamate + NADPH + H+ (R04445, EC 1.2.1.88). Catalysed by 1-pyrroline-5-carboxylate dehydrogenase: pruA.
* L-erythro-4-Hydroxyglutamate <=> L-4-Hydroxyglutamate semialdehyde. L-erythro-4-Hydroxyglutamate + NADH + H+ <=> L-4-Hydroxyglutamate semialdehyde + NAD+ + H2O (R05051, EC 1.2.1.88). Catalysed by 1-pyrroline-5-carboxylate dehydrogenase: pruA.
* (4R)-4-Hydroxy-2-oxoglutarate <=> L-erythro-4-Hydroxyglutamate. D-Aspartate + (4R)-4-Hydroxy-2-oxoglutarate <=> Oxaloacetate + L-erythro-4-Hydroxyglutamate (R05053, EC 2.6.1.21). Catalysed by D-alanine transaminase: dat (LN051_04760).
* Glyoxylate <=> Glycolate. Glycolate + Acceptor <=> Glyoxylate + Reduced acceptor (R00476, EC 1.1.99.14). Catalysed by glycolate dehydrogenase FAD-linked subunit: LN051_01730; glycolate dehydrogenase iron-sulfur subunit: LN051_01735.
* Pyridoxine <=> Pyridoxine phosphate. ATP + Pyridoxine <=> ADP + Pyridoxine phosphate (R01909, EC 2.7.1.35). Catalysed by pyridoxine kinase: thiD (LN051_10055).
* Glycine <=> L-2-Amino-3-oxobutanoic acid. Acetyl-CoA + Glycine <=> CoA + L-2-Amino-3-oxobutanoic acid (R00371, EC 2.3.1.29). Catalysed by glycine C-acetyltransferase: LN051_10210.
* Ammonia <=> Carbamoyl phosphate. ATP + Ammonia + HCO3- <=> ADP + Carbamoyl phosphate + H2O (R00150, EC 2.7.2.2). Catalysed by carbamate kinase: arcC (LN051_00435).
* Acetate <=> Acetyl adenylate. ATP + Acetate <=> Diphosphate + Acetyl adenylate (R00316, EC 6.2.1.1). Catalysed by acetyl-CoA synthetase: LN051_00590, acsA.
* Acetyl adenylate <=> Acetyl-CoA. Acetyl adenylate + CoA <=> AMP + Acetyl-CoA (R00236, EC 6.2.1.1). Catalysed by acetyl-CoA synthetase: LN051_00590, acsA.
* Acetaldehyde <=> Acetate. Acetaldehyde + NAD+ + H2O <=> Acetate + NADH + H+ (R00710, EC 1.2.1.3). Catalysed by aldehyde dehydrogenase (NAD+): LN051_03175.
* Pyruvate <=> Acetyl phosphate. Pyruvate + Orthophosphate + Oxygen <=> Acetyl phosphate + Hydrogen peroxide + CO2 (R00207, EC 1.2.3.3). Catalysed by pyruvate oxidase: LN051_03965.
* Acetyl phosphate <=> Acetate. Acetyl phosphate + H2O <=> Acetate + Orthophosphate (R00317, EC 3.6.1.7). Catalysed by acylphosphatase: LN051_06325.
* Pyruvate <=> Acetyl-CoA. Acetyl-CoA + Formate <=> CoA + Pyruvate (R00212, EC 2.3.1.54). Catalysed by formate C-acetyltransferase: pflB (LN051_01810).
* Pyruvate <=> (S)-Lactate. (S)-Lactate + NAD+ <=> Pyruvate + NADH + H+ (R00703, EC 1.1.1.27). Catalysed by L-lactate dehydrogenase: LN051_00290, LN051_04700.
* Pyruvate <=> L-Cysteine. L-Cysteine + H2O <=> Hydrogen sulfide + Pyruvate + Ammonia (R00782, EC 4.4.1.1, 4.4.1.13). Catalysed by cysteine-S-conjugate beta-lyase: LN051_11245; cystathionine gamma-lyase / homocysteine desulfhydrase: LN051_10780.
* L-Cystine <=> Thiocysteine. L-Cystine + H2O <=> Pyruvate + Ammonia + Thiocysteine (R02408, EC 4.4.1.1, 4.4.1.13). Catalysed by cysteine-S-conjugate beta-lyase: LN051_11245; cystathionine gamma-lyase / homocysteine desulfhydrase: LN051_10780.
* Pyruvate <=> D-Alanine. D-Alanine + 2-Oxoglutarate <=> Pyruvate + D-Glutamate (R01148, EC 2.6.1.21). Catalysed by D-alanine transaminase: dat.
* D-Alanine <=> D-Alanyl-D-alanine. ATP + 2 D-Alanine <=> ADP + Orthophosphate + D-Alanyl-D-alanine (R01150, EC 6.3.2.4). Catalysed by D-alanine-D-alanine ligase: LN051_03385.
* D-Alanine <=> O-D-Alanyl-poly(ribitol phosphate). ATP + D-Alanine + Poly(ribitol phosphate) <=> AMP + Diphosphate + O-D-Alanyl-poly(ribitol phosphate) (R02718, EC 6.1.1.13). Catalysed by D-alanine--poly(phosphoribitol) ligase subunit 1: dltA (LN051_08585); D-alanine--poly(phosphoribitol) ligase subunit 2: dltC (LN051_08575).
* Pyruvate <=> D-Alanine. D-Amino acid + Pyruvate <=> 2-Oxo acid + D-Alanine (R01344, EC 2.6.1.21). Catalysed by D-alanine transaminase: dat.
* L-Cysteine + [Enzyme]-cysteine <=> [Enzyme]-S-sulfanylcysteine. [Enzyme]-cysteine + L-Cysteine <=> [Enzyme]-S-sulfanylcysteine + L-Alanine (R07460, EC 2.8.1.7). Catalysed by cysteine desulfurase: LN051_04920, LN051_05330.
* Phosphoenolpyruvate <=> Pyruvate. Nucleoside triphosphate + Pyruvate <=> NDP + Phosphoenolpyruvate (R02320, EC 2.7.1.40). Catalysed by pyruvate kinase: pyk.
* Glyoxylate <=> Glycolate. Glycolate + NAD+ <=> Glyoxylate + NADH + H+ (R00717, EC 1.1.1.26). Catalysed by glyoxylate reductase: LN051_08595.
* 2-Oxoglutarate <=> Succinyl-CoA. 2-Oxoglutarate + CoA + NAD+ <=> Succinyl-CoA + CO2 + NADH + H+ (R08549, EC 1.2.1.105). Catalysed by 2-oxoglutarate dehydrogenase E1 component: LN051_06280; dihydrolipoyl dehydrogenase: lpdA; 2-oxoglutarate dehydrogenase E2 component (dihydrolipoamide succinyltransferase): sucB.
* D-Glutamate <=> D-Glutamine. D-Glutamine + H2O <=> D-Glutamate + Ammonia (R01579, EC 3.5.1.2). Catalysed by phosphoribosylformylglycinamidine synthase subunit PurQ / glutaminase: purQ.
* 2-Hydroxy-6-oxoocta-2,4,7-trienoate <=> 3-Vinylcatechol. 3-Vinylcatechol + Oxygen <=> 2-Hydroxy-6-oxoocta-2,4,7-trienoate (R05404, EC 1.13.11.2). Catalysed by catechol 2,3-dioxygenase: LN051_08845.
* (S)-Methylmalonate semialdehyde <=> Methylmalonate. (S)-Methylmalonate semialdehyde + NAD+ + H2O <=> Methylmalonate + NADH + H+ (R03869, EC 1.2.1.3). Catalysed by aldehyde dehydrogenase (NAD+): LN051_03175.

Name of this pathway: Metabolic pathways - Staphylococcus ratti
KEGG pathway srai01100
